1262913.0 (lanl/friendlyNets): Fructose and mannose metabolism
Organism: Parabacteroides sp. CAG:409
12 reactions and 10 genes.
The model file names no subsystems; reactions are grouped by the subsystem or pathway that their identifiers have in BiGG, VMH, KEGG or MetaCyc, so a group may be only a fragment of its pathway.

reaction | equation | compartment | EC | gene rule | PMID
D-Fructose 1-phosphate D-glyceraldehyde-3-phosphate-lyase | D-fructose-1-phosphate ⇌ D-Glyceraldehyde + Glycerone-phosphate | cytosol | 4.1.2.13 | CDE60148.1 | -
L-Rhamnulose-1-phosphate lactaldehyde-lyase | L-Rhamnulose 1-phosphate ⇌ L-Lactaldehyde + Glycerone-phosphate | cytosol | 4.1.2.19 | CDE61789.1 | -
GDP-L-fucose:NADP+ 4-oxidoreductase (3,5-epimerizing) | GDP-L-fucose + NADP ⇌ NADPH + H+ + GDP-4-dehydro-D-rhamnose | cytosol | 1.1.1.271 | CDE61218.1 | -
D-Glucitol:NAD+ 2-oxidoreductase | Sorbitol + NAD ⇌ NADH + H+ + D-Fructose | cytosol | 1.1.1.124, 1.1.1.138, 1.1.1.14 | CDE65131.1 | -
L-Rhamnose ketol-isomerase | L-Rhamnose ⇌ L-Rhamnulose | cytosol | 5.3.1.14 | CDE61793.1 | -
ATP:L-rhamnulose 1-phosphotransferase | L-Rhamnulose + ATP → L-Rhamnulose 1-phosphate + ADP + H+ | cytosol | 2.7.1.5 | CDE61794.1 | -
L-Rhamnose ketol-isomerase | beta-L-Rhamnose ⇌ L-Rhamnulose | cytosol | 5.3.1.14 | CDE61793.1 | -
L-Rhamnose ketol-isomerase | alpha-L-Rhamnose ⇌ L-Rhamnulose | cytosol | 5.3.1.14 | CDE61793.1 | -
D-Mannose 6-phosphate 1,6-phosphomutase | D-mannose-6-phosphate ⇌ D-Mannose1-phosphate | cytosol | 5.4.2.8 | CDE61962.1 | -
GTP:alpha-D-mannose-1-phosphate guanylyltransferase | D-Mannose1-phosphate + GTP → PPi + GDP-mannose | cytosol | 2.7.7.13 | CDE58941.1 or CDE61622.1 | -
GDP-mannose 4,6-hydro-lyase (GDP-4-dehydro-6-deoxy-D-mannose-forming) | GDP-mannose → H2O + GDP-4-dehydro-D-rhamnose | cytosol | 4.2.1.47 | CDE61219.1 | -
GDP:D-mannose-1-phosphate guanylyltransferase | GDP + D-Mannose1-phosphate → Phosphate + GDP-mannose | cytosol | 2.7.7.22 | CDE58941.1 or CDE61622.1 | -